ethanolamine utilization in an organism or community that the file does not name
Subsystem of Cecum.out.p_ctg.gfa.seq.fa.len.linear.fa.bin.762 (ParkinsonLab/ChickenGIT_modeling), a genome-scale metabolic model of an organism or community that the file does not name. It holds 21 reactions and 9 genes.

1. ATP:acetate phosphotransferase, EC 2.7.2.1
   ATP + Acetate <=> ADP + Acetylphosphate  (cytosol)
   Genes: sequence_2_724194_725384 or sequence_2_725713_726882 or sequence_2_727138_728304

2. acetyl-CoA:phosphate acetyltransferase, EC 2.3.1.8
   Phosphate + Acetyl-CoA <=> CoA + Acetylphosphate  (cytosol)
   Genes: sequence_2_723036_724025

3. Ethanol:NAD+ oxidoreductase, EC 1.1.1.1
   NAD + Ethanol <=> H+ + Acetaldehyde + NADH  (cytosol)
   Genes: sequence_1_340831_343410

4. acetaldehyde:NAD+ oxidoreductase (CoA-acetylating), EC 1.2.1.10
   CoA + NAD + Acetaldehyde <=> H+ + Acetyl-CoA + NADH  (cytosol)
   Genes: sequence_1_340861_343416

5. Glycerol:NAD+ oxidoreductase, EC 1.1.1.1
   NAD + Glycerol <=> H+ + NADH + D-Glyceraldehyde  (cytosol)
   Genes: sequence_1_340831_343410 or sequence_1_813245_814333

6. butanal:NAD+ oxidoreductase (CoA-acylating), EC 1.2.1.57
   CoA + NAD + Butanal <=> H+ + NADH + Butyryl-CoA  (cytosol)
   Genes: sequence_1_340822_343404

7. Retinol:NAD+ oxidoreductase, EC 1.1.1.1
   NAD + Retinol <=> H+ + NADH + Retinal  (cytosol)
   Genes: sequence_1_340831_343410

8. Propane-1,3-diol:NAD+ 1-oxidoreductase, EC 1.1.1.1
   H+ + NADH + Propanal <=> NAD + Optal  (cytosol)
   Genes: sequence_1_340831_343410 or sequence_1_749121_750272

9. Phenylethylalcohol:NAD+ oxidoreductase, EC 1.1.1.1
   NAD + 2-phenylethanol <=> H+ + NADH + alpha-Tolualdehyde  (cytosol)
   Genes: sequence_1_340831_343410

10. 4-Hydroxyphenylethanol:NAD+ oxidoreductase, EC 1.1.1.1
   NAD + Tyrosol <=> H+ + NADH + 4-Hydroxyphenylacetaldehyde  (cytosol)
   Genes: sequence_1_340831_343410

11. rxn03282, EC 1.1.1.1
   NAD + 5beta-Cholestane-3alpha,7alpha,26-triol <=> H+ + NADH + 3alpha,7alpha-Dihydroxy-5beta-cholestan-26-al  (cytosol)
   Genes: sequence_1_340831_343410

12. 3,4-Dihydroxyphenylethyleneglycol:NAD+ oxidoreductase, EC 1.1.1.1
   NAD + 3,4-Dihydroxyphenylethyleneglycol <=> H+ + NADH + 3,4-Dihydroxymandelaldehyde  (cytosol)
   Genes: sequence_1_340831_343410

13. 3-Methylbutanol:NAD(P) oxidoreductase, EC 1.1.1.1
   NAD + Isoamyl alcohol <=> H+ + NADH + 3-Methylbutanal  (cytosol)
   Genes: sequence_1_340831_343410

14. 1-hydroxymethylnaphthalene:NAD+ oxidoreductase, EC 1.1.1.1
   NAD + 1-Naphthalenemethanol <=> H+ + NADH + 1-Naphthaldehyde  (cytosol)
   Genes: sequence_1_340831_343410

15. (2-naphthyl)methanol:NAD+ oxidoreductase, EC 1.1.1.1
   NAD + (2-Naphthyl)methanol <=> H+ + NADH + 2-Naphthaldehyde  (cytosol)
   Genes: sequence_1_340831_343410

16. Trichloroethanol:NAD+ oxidoreductase, EC 1.1.1.1
   H+ + NADH + Chloral hydrate => H2O + NAD + Trichloroethanol  (cytosol)
   Genes: sequence_1_340831_343410

17. alcophosphamide:NAD+ oxidoreductase, EC 1.1.1.1
   H+ + NADH + Aldophosphamide <=> NAD + Alcophosphamide  (cytosol)
   Genes: sequence_1_340831_343410

18. 2-phenyl-1,3-propanediol monocarbamate:NAD+ oxidoreductase, EC 1.1.1.1
   NAD + 2-Phenyl-1,3-propanediol monocarbamate <=> H+ + NADH + 3-Carbamoyl-2-phenylpropionaldehyde  (cytosol)
   Genes: sequence_1_340831_343410

19. 4-hydroxy-5-phenyltetrahydro-1,3-oxazin-2-one:NAD+ oxidoreductase, EC 1.1.1.1
   NAD + 4-Hydroxy-5-phenyltetrahydro-1,3-oxazin-2-one <=> H+ + NADH + 5-Phenyl-1,3-oxazinane-2,4-dione  (cytosol)
   Genes: sequence_1_340831_343410

20. trans-3-Chloro-2-propene-1-ol:NAD+ oxidoreductase, EC 1.1.1.1
   NAD + trans-3-Chloro-2-propene-1-ol <=> H+ + NADH + 3-Chloroallyl aldehyde  (cytosol)
   Genes: sequence_1_340831_343410

21. cis-3-Chloro-2-propene-1-ol:NAD+ oxidoreductase, EC 1.1.1.1
   NAD + cis-3-Chloro-2-propene-1-ol <=> H+ + NADH + cis-3-Chloroallyl aldehyde  (cytosol)
   Genes: sequence_1_340831_343410